Lysine biosynthesis - Helicobacter pylori P12
KEGG pathway hpp00300
Organism: Helicobacter pylori P12 (Prokaryotes > Bacteria > Campylobacterota > Helicobacter)
The steps and any description are KEGG's general ones. This genome's genes are matched to them by orthology.
Class: Metabolism > Amino acid metabolism

Lysine biosynthesis, succinyl-DAP pathway, aspartate => lysine (module M00016, partly present)
1. L-Aspartate => 4-Phospho-L-aspartate. ATP + L-Aspartate <=> ADP + 4-Phospho-L-aspartate (R00480, EC 2.7.2.4). Catalysed by aspartate kinase: lysC (HPP12_1195).
2. 4-Phospho-L-aspartate => L-Aspartate 4-semialdehyde. L-Aspartate 4-semialdehyde + Orthophosphate + NADP+ <=> 4-Phospho-L-aspartate + NADPH + H+ (R02291, EC 1.2.1.11). Catalysed by aspartate-semialdehyde dehydrogenase: asd (HPP12_1155).
3. L-Aspartate 4-semialdehyde => (2S,4S)-4-Hydroxy-2,3,4,5-tetrahydrodipicolinate. L-Aspartate 4-semialdehyde + Pyruvate <=> (2S,4S)-4-Hydroxy-2,3,4,5-tetrahydrodipicolinate + H2O (R10147, EC 4.3.3.7). Catalysed by 4-hydroxy-tetrahydrodipicolinate synthase: dapA (HPP12_0430).
4. (2S,4S)-4-Hydroxy-2,3,4,5-tetrahydrodipicolinate => 2,3,4,5-Tetrahydrodipicolinate. 2,3,4,5-Tetrahydrodipicolinate + NAD+ + H2O <=> (2S,4S)-4-Hydroxy-2,3,4,5-tetrahydrodipicolinate + NADH + H+ (R04198, EC 1.17.1.8). Catalysed by 4-hydroxy-tetrahydrodipicolinate reductase: dapB (HPP12_0516). Alternatively: 2,3,4,5-Tetrahydrodipicolinate + NADP+ + H2O <=> (2S,4S)-4-Hydroxy-2,3,4,5-tetrahydrodipicolinate + NADPH + H+ (R04199, EC 1.17.1.8). Catalysed by 4-hydroxy-tetrahydrodipicolinate reductase: dapB.
5. 2,3,4,5-Tetrahydrodipicolinate => N-Succinyl-2-L-amino-6-oxoheptanedioate. Succinyl-CoA + 2,3,4,5-Tetrahydrodipicolinate + H2O <=> CoA + N-Succinyl-2-L-amino-6-oxoheptanedioate (R04365, EC 2.3.1.117). Catalysed by 2,3,4,5-tetrahydropyridine-2,6-dicarboxylate N-succinyltransferase: dapD (HPP12_0639).
6. N-Succinyl-2-L-amino-6-oxoheptanedioate <=> N-Succinyl-LL-2,6-diaminoheptanedioate. Reaction R04475. No gene is listed for this step.
7. N-Succinyl-LL-2,6-diaminoheptanedioate => LL-2,6-Diaminoheptanedioate. N-Succinyl-LL-2,6-diaminoheptanedioate + H2O <=> Succinate + LL-2,6-Diaminoheptanedioate (R02734, EC 3.5.1.18). Catalysed by succinyl-diaminopimelate desuccinylase: dapE (HPP12_0213).
8. LL-2,6-Diaminoheptanedioate <=> meso-2,6-Diaminoheptanedioate (R02735, EC 5.1.1.7). Catalysed by diaminopimelate epimerase: dapF (HPP12_0572).
9. meso-2,6-Diaminoheptanedioate => L-Lysine. meso-2,6-Diaminoheptanedioate <=> L-Lysine + CO2 (R00451, EC 4.1.1.20). Catalysed by diaminopimelate decarboxylase: lysA (HPP12_0289).

Further reactions
  meso-2,6-Diaminoheptanedioate => UDP-N-acetylmuramoyl-L-alanyl-gamma-D-glutamyl-meso-2,6-diaminopimelate. ATP + UDP-N-acetylmuramoyl-L-alanyl-D-glutamate + meso-2,6-Diaminoheptanedioate <=> ADP + Orthophosphate + UDP-N-acetylmuramoyl-L-alanyl-gamma-D-glutamyl-meso-2,6-diaminopimelate (R02788, EC 6.3.2.13). Catalysed by UDP-N-acetylmuramoyl-L-alanyl-D-glutamate--2,6-diaminopimelate ligase: murE (HPP12_1472).
  UDP-N-acetylmuramoyl-L-alanyl-gamma-D-glutamyl-meso-2,6-diaminopimelate => UDP-N-acetylmuramoyl-L-alanyl-D-glutamyl-6-carboxy-L-lysyl-D-alanyl-D-alanine. ATP + UDP-N-acetylmuramoyl-L-alanyl-gamma-D-glutamyl-meso-2,6-diaminopimelate + D-Alanyl-D-alanine <=> ADP + Orthophosphate + UDP-N-acetylmuramoyl-L-alanyl-D-glutamyl-6-carboxy-L-lysyl-D-alanyl-D-alanine (R04617, EC 6.3.2.10). Catalysed by UDP-N-acetylmuramoyl-tripeptide--D-alanyl-D-alanine ligase: murF (HPP12_0749).
  L-Homoserine <=> L-Aspartate 4-semialdehyde. L-Homoserine + NAD+ <=> L-Aspartate 4-semialdehyde + NADH + H+ (R01773, EC 1.1.1.3). Catalysed by homoserine dehydrogenase: hom (HPP12_0829).
  L-Homoserine <=> L-Aspartate 4-semialdehyde. L-Homoserine + NADP+ <=> L-Aspartate 4-semialdehyde + NADPH + H+ (R01775, EC 1.1.1.3). Catalysed by homoserine dehydrogenase: hom.
